1089544.3 (emmamglass/ProbioticsAndWomensHealth): Reactions with no subsystem
Organism: Amycolatopsis benzoatilytica AK 16/65
131 reactions and 344 genes.
Identifiers like amd:AMED_8391 are KEGG genes, often of other species, which seem to stand in for this genome's matching genes.

reaction | equation | compartment | EC | gene rule | PMID
rxn03282 | 5beta-Cholestane-3alpha,7alpha,26-triol + NAD <-> 3alpha,7alpha-Dihydroxy-5beta-cholestan-26-al + NADH + H+ | cytosol | 1.1.1.1 | amd:AMED_8391 or bgf:BC1003_2132 or gym:GYMC10_3212 or ret:RHE_CH00460 or hma:pNG7103 or amd:AMED_7375 or std:SPPN_10495 or cgl:NCgl0219 or rha:RHA1_ro11170 or tvo:TVG1348694 or nzo:SAMEA4504057_0298 or bxe:Bxe_B2518 | -
3alpha,7alpha-Dihydroxy-5beta-cholestan-26-al:NAD+ oxidoreductase | H2O + NAD + 3alpha,7alpha-Dihydroxy-5beta-cholestan-26-al <-> 3alpha,7alpha-Dihydroxy-5beta-cholestanate + NADH + 2 H+ | cytosol | 1.2.1.3 | amyc:CU254_02975 or bof:FQV39_05435 or amq:AMETH_3200 or psul:AU252_01555 or tfu:Tfu_0744 or gru:GCWB2_03205 or amd:AMED_1401 or pdx:Psed_2161 or amyy:YIM_23080 or nml:Namu_1348 or sco:SCO5679 or rop:ROP_pROB01-04030 or art:Arth_2001 or paut:Pdca_29420 or cnc:CNE_BB1p05400 | -
Cyanoglycoside glucohydrolase | Cyanoglycoside + H2O <-> Cyanohydrin + D-Glucose | cytosol | 3.2.1.21 | amyc:CU254_17175 or msm:MSMEG_5144 or salh:HMF8227_00894 or now:GBF35_11770 or lxy:O159_27230 or amyc:CU254_33240 or kphy:AOZ06_19435 or pfla:Pflav_048140 or mfol:DXT68_14260 or noa:BKM31_32915 or apre:CNX65_22935 or cai:Caci_4651 or ssyi:EKG83_28705 or amyc:CU254_39745 or roa:Pd630_LPD07216 | -
B-Galactosidase | Galactose + D-Glucose -> LACT + H2O | cytosol | 3.2.1.108, 3.2.1.23 | lpy:FIV34_05665 or hyz:AXW84_20265 or alus:STSP2_02529 or ttj:TTHB032 or amyc:CU254_21170 or vbh:CMV30_06060 | -
Pled | 2 GTP <-> cdiGMP + 2 PPi + 2 H+ | cytosol | 2.7.7.65 | mrm:A7982_09144 or gph:GEMMAAP_03145 or rpod:E0E05_07375 or mrm:A7982_06421 or gba:J421_2715 or glo:Glov_3614 or cap:CLDAP_13880 or ade:Adeh_0571 or fra:Francci3_2523 or rbs:RHODOSMS8_01342 or afw:Anae109_3583 or afw:Anae109_2257 or dcb:C3Y92_03050 or mbu:Mbur_2108 or tjr:TherJR_1765 or htq:FRZ44_16180 or asoc:CB4_03438 or hadh:FRZ61_30520 or psin:CAK95_22000 or aori:SD37_01900 or llu:AKJ09_05235 or samy:DB32_003169 or emt:CPZ25_011810 or tmo:TMO_2559 or acp:A2cp1_2397 or ssyi:EKG83_31635 or ank:AnaeK_3557 or din:Selin_2550 or ccro:CMC5_062170 or mmet:MCMEM_0128 or wma:WM2015_2827 or nko:Niako_5000 or abs:AZOBR_p120124 or wsu:WS0344 or obg:Verru16b_02168 or cry:B7495_14880 or dax:FDQ92_13640 | -
Phosphodiesterase (Misleading) | H2O + cdiGMP <-> 5'-Phosphoguanylyl(3'->5')guanosine + H+ | cytosol | 3.1.4.52 | vcf:IR04_13480 or kna:B0W47_00985 or esc:Entcl_0775 | -
CTP:tRNA cytidylyltransferase | CTP + tRNA with a 3' cytidine <-> tRNA with a 3' CC + PPi + H+ | cytosol | 2.7.7.72 | tam:Theam_0894 or dalk:DSCA_10530 or tmr:Tmar_0135 or tpt:Tpet_0215 or amr:AM1_1013 | -
ATP:tRNA adenylyltransferase | tRNA with a 3' CC + ATP <-> tRNA with a 3' CCA end + PPi + H+ | cytosol | 2.7.7.72 | tam:Theam_0894 or dalk:DSCA_10530 or tmr:Tmar_0135 or tpt:Tpet_0215 or amr:AM1_1013 | -
R05659 | 2-Inosose -> D-2,3-Diketo 4-deoxy-epi-inositol + H2O | cytosol | - | sfh:SFHH103_05057 or smq:SinmeB_5932 or abas:ACPOL_3408 or amyc:CU254_07665 | -
choline oxidase | H2O + 2 O2 + Choline -> 2 H2O2 + H+ + BET | cytosol | 1.1.3.17 | amyc:CU254_10935 | -
Protein N6 Octanoyl Lysine Sulfur Sulfurtransferase | 2 S + Protein N6-(octanoyl)lysine + S-Adenosyl-L-methionine <-> L-Methionine + 5'-Deoxyadenosine + Protein N6-(lipoyl)lysine + H+ | cytosol | - | amyc:CU254_08710 or amyc:CU254_07405 | -
Protein biosynthesis | 0.5 L-Alanine + 0.25 L-Arginine + 0.5 L-Asparagine + 0.5 L-Aspartate + 0.05 L-Cysteine + 0.25 L-Glutamine + 0.5 L-Glutamate + 0.5 Glycine + 0.05 L-Histidine + 0.5 L-Isoleucine + 0.5 L-Leucine + 0.5 L-Lysine + 0.25 L-Methionine + 0.5 L-Phenylalanine + 0.25 L-Proline + 0.5 L-Serine + 0.5 L-Threonine + 0.05 L-Tryptophan + 0.25 L-Tyrosine + 0.5 L-Valine + H2O + 20 ATP -> Protein biosynthesis + 20 ADP + 20 Phosphate | cytosol | - | - | -
Biomass Reaction | 0.4 Protein biosynthesis + 0.15 RNA transcription + 0.05 DNA replication + 0.05 Lipid + 0.2 Cell Wall polymer + 0.2 Cofactor Pool + 20 H2O + 20 ATP -> Biomass + 20 ADP + 20 Phosphate | cytosol | - | - | -
Acylphosphatase | 1,3-Bisphospho-D-glycerate + H2O -> Phosphate + H+ + 3-Phosphoglycerate | cytosol | 3.6.1.7 | amyc:CU254_07735 or pecq:AD017_30410 | -
N-Acetylmuramoyl-Ala amidohydrolase | N-Acetylmuramoyl-Ala + H2O <-> N-Acetyl-D-muramoate + L-Alanine | cytosol | 3.5.1.28 | aun:AWM73_00700 or micg:GJV80_20440 or scp:HMPREF0833_11374 or non:NOS3756_29020 or amyc:CU254_39220 or btf:YBT020_06015 or bcx:BCA_1108 or dku:Desku_1088 or sala:ESZ53_09815 or roc:HF520_02550 or sri:SELR_04350 or kal:KALB_1781 or amyc:CU254_37140 | -
Alpha-Amylase, Amy3, Putative / 1,4-Alpha-D-Glucan Glucanohydrolase, Putative | Starch <-> Dextrin | cytosol | 3.2.1.1 | amyc:CU254_21995 | -
Sterol Nadph Oxygen Oxidoreductase 14 Methyl Cleaving | 2 Obtusifoliol + 2 NADPH + 3 O2 -> 2 delta8,14 -Sterol + 2 H2O + 2 NADP + 2 Formate + 4 H+ | cytosol | - | sini:GT972_07865 or mca:MCA2711 or mmob:F6R98_20975 or kak:Kalk_07360 | -
2,3-dihydro-2,3-dihydroxybenzoyl-CoA 3,4-didehydroadipyl-CoA semialdehyde-lyase (formate-forming) | 2,3-Dihydro-2,3-dihydroxybenzoyl-CoA + 2 H2O <-> (3Z)-6-oxohex-3-enoyl-CoA + Formate + H+ | cytosol | 4.1.2.44 | amyc:CU254_35740 | -
Lanosterol Nadph Oxygen Oxidoreductase 14 Methyl Cleaving | 2 Lanosterol + 2 NADPH + 3 O2 -> 2 4,4-Dimethyl-5alpha-cholesta-8,14,24-trien-3beta-ol + 2 H2O + 2 NADP + 2 Formate + 4 H+ | cytosol | - | sini:GT972_07865 or mca:MCA2711 or mmob:F6R98_20975 or kak:Kalk_07360 | -
(3R)-3-hydroxyacyl-CoA hydro-lyase | (R)-3-Hydroxyacyl-CoA <-> trans-2-Enoyl-CoA + H2O | cytosol | 4.2.1.119 | htu:Htur_2338 or pcay:FRD00_09620 or npl:FGF80_15965 | -
precorrin-6Y C5,15-methyltransferase (decarboxylating) | 2 S-Adenosyl-L-methionine + Cobalt-precorrin 6B <-> Cobalt-precorrin 8 + CO2 + 2 S-Adenosyl-homocysteine + H+ | cytosol | 2.1.1.132 | mka:MK1037 | -
Se-Adenosylselenohomocysteine hydrolase | Se-Adenosylselenohomocysteine + H2O <-> Selenohomocysteine + Adenosine | cytosol | 3.3.1.1 | amyc:CU254_21360 or amyc:CU254_32570 or osp:Odosp_1429 | -
L-Serine hydro-lyase (adding homocysteine) | L-Serine + Selenohomocysteine <-> H2O + Selenocystathionine | cytosol | 4.2.1.22 | amyc:CU254_33060 | -
All-Trans-8'-Apo-Beta-Carotenal:Oxygen 15,15'-Oxidoreductase (Bond-Cleaving) | 8'-Apo-beta-caroten-8'-al + O2 -> (2E,4E,6E)-2,6-Dimethylocta-2,4,6-trienedial + Retinal | cytosol | 1.13.11.75, 1.14.99.41 | gvi:gll3689 | -
Methanol Hydrogen Peroxide Oxidoreductase | Methanol + H2O2 -> Formaldehyde + 2 H2O | cytosol | 1.11.1.21, 1.11.1.6, 1.11.1.7 | amyc:CU254_05470 or amq:AMETH_4526 or rsa:RSal33209_0845 or aja:AJAP_23500 | -
(FeFe)-hydrogenase | 2 H+ + 2 Reducedferredoxin <-> H2 + 2 Oxidizedferredoxin | cytosol | 1.12.7.2, 1.12.99.- | acf:AciM339_1163 or barc:AOA65_1904 or thg:TCELL_1277 or nth:Nther_0884 or vai:BU251_04515 or hut:Huta_2227 | -
Hydrogen-sulfide:ferredoxin oxidoreductase | 7 H+ + Selenite + 6 Reducedferredoxin <-> 3 H2O + Selenide + 6 Oxidizedferredoxin | cytosol | 1.8.7.1 | amyc:CU254_26625 | -
2-oxoglutarate synthase | CO2 + H+ + Succinyl-CoA + Reducedferredoxin <-> CoA + 2-Oxoglutarate + Oxidizedferredoxin | cytosol | 1.2.7.3 | amyc:CU254_01440 or amyc:CU254_01435 or tfr:BR63_04270 | -
Zeta Carotene Hydrogen Donor Oxygen Oxidoreductase | Neurosporene + H2 -> zeta-Carotene | cytosol | - | nno:NONO_c55590 or amyc:CU254_09460 | -
ethanol:quinone oxidoreductase | Ethanol + Q <-> Acetaldehyde + QH2 | cytosol | 1.1.5.5 | bcj:BCAS0491 | -
Fadh2:Nad+ Oxidoreductase | NADH + FAD + H+ <-> NAD + FADH2 | cytosol | 1.5.1.37 | amyc:CU254_35890 or taq:TO73_1001 | -
Reduced-Riboflavin:Nad+ Oxidoreductase | NADH + 2 H+ + Riboflavin <-> Reduced riboflavin + NAD | cytosol | 1.5.1.30, 1.5.1.41 | amyc:CU254_35890 or taq:TO73_1001 | -
Atp:L-Selenomethione S-Adenosyltransferase | Selenomethionine + H2O + ATP <-> Se-Adenosylselenomethionine + Phosphate + PPi + H+ | cytosol | 2.5.1.6 | amyc:CU254_11525 | -
ATP:adenylylsulfate 3'-phosphotransferase | Adenylylselenate + ATP <-> 3'-Phosphoadenylylselenate + ADP + H+ | cytosol | 2.7.1.25 | rpa:RPA0753 or alus:STSP2_00020 or bgz:XH91_06245 or amyc:CU254_20760 or sno:Snov_3279 or bbt:BBta_6984 or boi:BLM15_06860 or abs:AZOBR_140268 or rpd:RPD_1153 | -
Histidinol dehydrogenase | H2O + 2 NAD + L-Histidinol <-> 2 NADH + 3 H+ + L-Histidine | cytosol | 1.1.1.23 | bcv:Bcav_2396 or amyc:CU254_09175 | -
2-Methyl-3-oxopropanoate:NAD+ oxidoreductase (CoA-propanoylating) | 3-Oxo-2-methylpropanoate + NAD + CoA <-> NADH + CO2 + Propionyl-CoA | cytosol | 1.2.1.27 | amyc:CU254_26530 or amyc:CU254_31735 or amyc:CU254_29410 | -
N-acyl-L-homoserine-lactone lactonohydrolase | N-Acyl-L-homoserine lactone + H2O <-> N-Acyl-L-homoserine + H+ | cytosol | 3.1.1.81 | tts:Ththe16_2150 or teh:GKE56_14130 or mvi:X808_12770 or adt:APT56_16880 or iva:Isova_0276 or scu:SCE1572_13090 | -
dTDPglucose 4-epimerase | dTDPglucose <-> dTDP-galactose | cytosol | 5.1.3.2 | dfi:AXF13_14675 or actw:F7P10_00095 or amyc:CU254_01090 or amyc:CU254_16895 or kphy:AOZ06_24375 or strt:A8713_30345 or amyc:CU254_40265 or sen:SACE_3915 or bgg:CFK41_09385 or hah:Halar_1616 or amyc:CU254_09870 or amyc:CU254_22120 or dwd:DSCW_66420 or nbr:O3I_041325 | -
4a-hydroxytetrahydrobiopterin hydro-lyase | 4a-Hydroxytetrahydrobiopterin <-> Dihydrobiopterin + H2O | cytosol | 4.2.1.96 | mdx:BTO20_22550 or lxl:KDY119_02137 or cry:B7495_05565 or cart:PA27867_1125 or amyc:CU254_32765 or cga:Celgi_0701 | -
7,8-Dihydrobiopterin:NADP+ oxidoreductase | 7,8-Dihydrobiopterin + NADP <-> Sepiapterin + NADPH + H+ | cytosol | 1.1.1.153 | noa:BKM31_30545 or hoh:Hoch_4302 or ccro:CMC5_043940 | -
4-Carboxy-4-hydroxy-2-oxoadipate hydro-lyase | 4-Carboxy-4-hydroxy-2-oxoadipate <-> 4-Carboxy-2-oxo-3-hexenedioate + H2O | cytosol | 4.2.1.80 | nfr:ERS450000_01022 or amyc:CU254_35765 or aja:AJAP_01980 | -
L-valine:NADP+ oxidoreductase (deaminating) | L-Valine + H2O + NADP <-> NADPH + NH3 + H+ + 3-Methyl-2-oxobutanoate | cytosol | 1.4.1.8 | amyc:CU254_28145 | -
3-Methyl-2-Oxobutanoate:Lipoamide Oxidoreductase(Decarboxylating And Acceptor-2-Methylpropanoylating) | H+ + 3-Methyl-2-oxobutanoate + Lipoamide -> S-(2-Methylpropionyl)-dihydrolipoamide + CO2 | cytosol | 1.2.4.4 | nmv:NITMOv2_0059 or stq:Spith_2022 or sta:STHERM_c19760 or rjg:CCGE525_15585 | -
Aconitate Hydratase, Glyoxysome | Citrate <-> Isocitrate | cytosol | 4.2.1.3 | amyc:CU254_18000 or amyc:CU254_15465 or rrt:4535765_03430 | -
UDP-N-acetyl-D-glucosamine:protein-O-beta-N-acetyl-D-glucosaminyl transferase | [Protein]-L-serine + UDP-N-acetylglucosamine <-> [Protein]-3-O-(N-acetyl-D-glucosaminyl)-L-serine + UDP | cytosol | 2.4.1.255 | prm:EW15_0049 or boh:AKI39_10420 or htq:FRZ44_42240 | -
Os03g0599800 protein | UDP-L-arabinofuranose <-> UDP-L-arabinose | cytosol | 5.4.99.30 | amyc:CU254_40370 | -
Monocarboxylic acid amide amidohydrolase | Monocarboxylic acid amide + H2O <-> NH3 + Carboxylic acid | cytosol | 3.5.1.4 | amyc:CU254_33115 or sast:CD934_07440 or amyc:CU254_04475 or amyc:CU254_00805 or amyc:CU254_25755 or svl:Strvi_6244 or mvq:MYVA_1393 or lagg:B0E33_10030 | -
2-Acylglycerol Acylhydrolase | 2-Glyceride + H2O <-> Carboxylic acid + H+ + Glycerol | cytosol | 3.1.1.23 | mari:ACP86_06690 | -
cardiolipin synthase (periplasmic, n-C18:0) | 2 Phosphatidylglycerol dioctadecanoyl <-> Glycerol + cardiolipin tetraoctadecanoyl | cytosol | - | - | -
cardiolipin hydrolase (periplasm, n-C18:0) | cardiolipin tetraoctadecanoyl + H2O <-> 1,2-dioctadecanoyl-sn-glycerol 3-phosphate + Phosphatidylglycerol dioctadecanoyl | cytosol | - | - | -
stearoyl-1-acylglycerol-3-phosphate O-acyltransferase | strcoa + 1-octadecanoyl-sn-glycerol 3-phosphate + H+ <-> 1,2-dioctadecanoyl-sn-glycerol 3-phosphate + CoA | cytosol | 2.3.1.51 | - | -
Lipid composition | 0.005 Phosphatidylglycerophosphate ditetradecanoyl + 0.005 Phosphatidylglycerophosphate dihexadecanoyl + 0.005 Phosphatidylglycerol dioctadecanoyl + 0.005 Diglucosyl-1,2 dipalmitoylglycerol + 0.005 Monoglucosyl-1,2 dipalmitoylglycerol + 0.005 Diglucosyl-1,2 dimyristoylglycerol + 0.005 Monoglucosyl-1,2 dimyristoylglycerol -> Lipid | cytosol | - | - | -
R05617_c | 14 Farnesylfarnesylgeraniol + 37 1-4-Dihydroxy-2-naphthoate <-> 27 CO2 + 14 PPi + 135 H+ + 47 2dmmq7 | cytosol | - | amyc:CU254_01265 | -
(S)-2-Acetolactate pyruvate-lyase (carboxylating) | Pyruvate + 2-Hydroxyethyl-ThPP <-> (2S)-2-hydroxy-2-methyl-3-oxobutanoate + TPP | cytosol | 2.2.1.6 | amyc:CU254_31975 or amd:AMED_4571 or amyc:CU254_06850 or amyc:CU254_10980 or stsi:A4E84_22105 or amyc:CU254_06855 or amyc:CU254_32060 or amyc:CU254_12240 or amyc:CU254_00550 | -
(S)-2-Aceto-2-hydroxybutanoate pyruvate-lyase (carboxylating) | 2-Oxobutyrate + 2-Hydroxyethyl-ThPP <-> 2-Aceto-2-hydroxybutanoate + TPP | cytosol | 2.2.1.6 | amyc:CU254_31975 or amd:AMED_4571 or amyc:CU254_06850 or amyc:CU254_10980 or stsi:A4E84_22105 or amyc:CU254_06855 or amyc:CU254_32060 or amyc:CU254_12240 or amyc:CU254_00550 | -
2-Acetolactate pyruvate-lyase (carboxylating) | Pyruvate + 2-Hydroxyethyl-ThPP <-> TPP + ALCTT | cytosol | 2.2.1.6 | amyc:CU254_31975 or amd:AMED_4571 or amyc:CU254_06850 or amyc:CU254_10980 or stsi:A4E84_22105 or amyc:CU254_06855 or amyc:CU254_32060 or amyc:CU254_12240 or amyc:CU254_00550 | -
ATP:N-acetyl-D-glucosamine 1-phosphotransferase | ATP + N-Acetyl-beta-D-glucosamine <-> 2-acetamido-2-deoxy-1-O-phosphonato-alpha-D-glucopyranose + ADP + H+ | cytosol | 2.7.1.162 | chro:CXB49_19100 or pdt:Prede_2170 | -
4-(phosphonooxy)threonine:NAD oxidoreductase | NAD + 4-(Phosphonooxy)-threonine -> NADH + CO2 + 3-Amino-2-oxopropyl phosphate | cytosol | 1.1.1.262 | rhj:HZY79_12550 or rha:RHA1_ro08178 | -
GDP-mannose:GlcA-beta-(1->2)-D-Man-alpha-(1->3)-D-Glc-beta-(1->4)-D-Glc-alpha-1-diphospho-ditrans,octacis-undecaprenol 4-beta-mannosyltransferase | D-GlcA-beta-(1->2)-D-Man-alpha-(1->3)-D-Glc-beta-(1->4)-D-Glc-alpha-1-diphospho-ditrans,octacis-undecaprenol + GDP-mannose <-> D-Man-beta-(1,4)- GlcA-beta-(1,2)-D-Man-alpha-(1,3)-D-Glc-beta-(1,4)-Glc-alpha-1-diphosphoundecaprenol + GDP | cytosol | 2.4.1.251 | mik:FOE78_04005 | -
(R,R)-Tartrate Carboxy-Lyase (D-Glycerate-Forming) | H+ + Tartrate -> CO2 + Glycerate | cytosol | 4.1.1.73 | amyc:CU254_32035 | -
xylitol:oxygen oxidoreductase | O2 + Xylitol -> Xylose + H2O2 | cytosol | 1.1.3.41 | amyc:CU254_14050 | -
O3-Acetyl-L-serine acetate-lyase (adding hydrogen sulfide) | H2S2O3 + O-Acetyl-L-serine + trdrd <-> Acetate + H+ + Sulfite + L-Cysteine + trdox | cytosol | 2.5.1.47, 2.5.1.49 | amyc:CU254_01260 or amyc:CU254_32210 or led:BBK82_30485 or rva:Rvan_3579 or thef:E1B22_10555 or pfla:Pflav_073950 | -
Citrate Oxaloacetate-Lyase (Forming Acetate From The Pro-S Carboxymethyl Group Of Citrate) | Citrate <-> Acetate + Oxaloacetate | cytosol | 4.1.3.6 | amyc:CU254_18720 or amyc:CU254_20915 or amyc:CU254_39705 | -
O-Succinylhomoserine (Thiol)-Lyase | L-Cysteine + O-Succinyl-L-homoserine -> Cystathionine + Succinate + H+ | cytosol | 2.5.1.48 | amyc:CU254_39630 or amyc:CU254_33040 | -
R07981_c | 2 1,3,7-Trimethyluric acid + 2 H2O + 3 O2 + 4 H+ -> 2 3,6,8-Trimethylallantoin + 2 CO2 + 2 H2O2 | cytosol | - | amyc:CU254_30640 or amyc:CU254_07830 | -
rxn03431 | NA 1986 + Pyrroloquinoline-quinone -> PQQH2 + 2-Propyn-1-al | cytosol | 1.1.2.8 | psee:FRP1_13300 | -
2-Propyn-1-al:NAD+ oxidoreductase | 2-Propyn-1-al + H2O + NAD <-> Propynoate + NADH + 2 H+ | cytosol | 1.2.1.3 | amyc:CU254_02975 or bof:FQV39_05435 or amq:AMETH_3200 or psul:AU252_01555 or tfu:Tfu_0744 or gru:GCWB2_03205 or amd:AMED_1401 or pdx:Psed_2161 or amyy:YIM_23080 or nml:Namu_1348 or sco:SCO5679 or rop:ROP_pROB01-04030 or art:Arth_2001 or paut:Pdca_29420 or cnc:CNE_BB1p05400 | -
Dihydrolipoamide Dehydrogenase | NAD + Dihydrolipoamide <-> NADH + H+ + Lipoamide | cytosol | 1.8.1.4 | tte:TTE1674 or amyc:CU254_08775 or amyc:CU254_28070 or soo:FBF35_02260 or aft:BBF96_05545 or lic:LIC_11803 | -
PYRUVATEDECARB-RXN | Lipoamide + Pyruvate + H+ -> CO2 + S-Acetyldihydrolipoamide | cytosol | 1.2.4.1 | ace:Acel_1046 or sni:INV104_10040 or amyc:CU254_08605 or amyc:CU254_30290 or amyc:CU254_38620 or amyc:CU254_22050 or sacc:EYD13_07850 or amyc:CU254_30285 or sst:SSUST3_1691 or amyc:CU254_38615 or sacg:FDZ84_34330 | -
2-oxoisovalerate dehydrogenase, putative / 3-methyl-2-oxobutanoate dehydrogenase, putative / branched-chain alpha-keto acid dehydrogenase E1 alpha subunit, putative | 2-Oxo-3-methylvalerate + H+ + Lipoamide <-> S-(2-Methylbutanoyl)-dihydrolipoamide + CO2 | cytosol | 1.2.4.4 | nmv:NITMOv2_0059 or stq:Spith_2022 or sta:STHERM_c19760 or rjg:CCGE525_15585 | -
(2E,6E)-Farnesyl-Diphosphate Diphosphate-Lyase (Adding Water;Acetone-Geosmin-Forming) | 2 H2O + Farnesyldiphosphate -> PPi + H+ + Acetone + Geosmin | cytosol | 4.2.3.- | aab:A4R43_38405 or salf:SMD44_07198 | -
4-amino-4-deoxy-alpha-L-arabinopyranosyl ditrans,octacis-undecaprenyl phosphate:KDO2-lipid A 4-amino-4-deoxy-alpha-L-arabinopyranosyltransferase | kdo2-lipid a + Undecaprenyl phosphate alpha-L-Ara4N <-> alpha-Kdo-(2->4)-alpha-Kdo-(2->6)-[4-P-L-Ara4N]-lipid A + (2Z,6Z,10Z,14Z,18Z,22Z,26Z,30Z,34E,38E)-3,7,11,15,19,23,27,31,35,39,43-undecamethyltetratetraconta-2,6,10,14,18,22,26,30,34,38,42-undecaen-1-yl phosphate | cytosol | 2.4.2.43 | tim:GMBLW1_42580 or mfun:GXM21_11525 or rba:RB13211 | -
UDP-glucose:ditrans,octacis-undecaprenyl-phosphate glucose phosphotransferase | (2Z,6Z,10Z,14Z,18Z,22Z,26Z,30Z,34E,38E)-3,7,11,15,19,23,27,31,35,39,43-undecamethyltetratetraconta-2,6,10,14,18,22,26,30,34,38,42-undecaen-1-yl phosphate + UDP-glucose <-> alpha-D-Glucopyranosyl-diphospho-ditrans,octacis-undecaprenol + UMP | cytosol | 2.7.8.31 | psd:DSC_07625 or pbor:BSF38_00473 | -
Undecaprenyl Phosphate-Alpha-L-Ara4N Transferase | Lipid IV(A) + Undecaprenyl phosphate alpha-L-Ara4N <-> Lipid IIA + (2Z,6Z,10Z,14Z,18Z,22Z,26Z,30Z,34E,38E)-3,7,11,15,19,23,27,31,35,39,43-undecamethyltetratetraconta-2,6,10,14,18,22,26,30,34,38,42-undecaen-1-yl phosphate | cytosol | 2.4.2.43 | tim:GMBLW1_42580 or mfun:GXM21_11525 or rba:RB13211 | -
Undecaprenyl Phosphate-Alpha-L-Ara4N Transferase | kdo2-lipid iva + Undecaprenyl phosphate alpha-L-Ara4N <-> 4'-alpha-L-Ara4N-alpha-KDO-(2->4)-alpha-KDO-(2->6)-lipid IVA + (2Z,6Z,10Z,14Z,18Z,22Z,26Z,30Z,34E,38E)-3,7,11,15,19,23,27,31,35,39,43-undecamethyltetratetraconta-2,6,10,14,18,22,26,30,34,38,42-undecaen-1-yl phosphate | cytosol | 2.4.2.43 | tim:GMBLW1_42580 or mfun:GXM21_11525 or rba:RB13211 | -
Nicotinate Nucleotide Pyrophosphate Phosphoribosyltransferase Carboxylating | H+ + 5 PRPP + 3 Quinolinate -> 6 PPi + 13 CO + 3 Nicotinate ribonucleotide | cytosol | - | amyc:CU254_09010 | -
NADH:(quinone-acceptor) oxidoreductase | Vitamin K + NADH + H+ <-> Reduced Vitamin K + NAD | cytosol | 1.6.5.2 | aua:M673_07080 or das:Daes_0512 or aab:A4R43_16110 or dat:HRM2_16600 or paut:Pdca_33270 or slau:SLA_6773 or spse:SULPSESMR1_02847 or cum:NI26_00345 or amyc:CU254_03290 or amyc:CU254_24810 or mjr:EB229_15965 or cai:Caci_4944 or emg:BBD33_11400 or jte:ASJ30_00605 or sbh:SBI_03094 or stq:Spith_0617 or palc:A0T30_08125 | -
2-dehydro-L-idonate:NADP+ 5-oxidoreductase | 2-Dehydro-D-galactonate + NADP <-> 2,5-diketo-D-gluconate + NADPH + H+ | cytosol | 1.1.1.274 | amyc:CU254_13315 or amyc:CU254_17885 or frn:F1C15_05690 or amyc:CU254_05605 | -
rxn02425 | H2O + L-methylmalonyl-CoA -> CoA + H+ + Methylmalonate | cytosol | - | amyc:CU254_02290 | -
Acyl-CoA:methylmalonyl-CoA C-acyltransferase (decarboxylating, oxoacyl- and enoyl-reducing) | NADPH + 4 H+ + L-methylmalonyl-CoA + Acyl-CoA <-> Multi-methyl-branched acyl-CoA + H2O + NADP + CoA + CO2 | cytosol | 2.3.1.111 | fal:FRAAL1289 | -
Acetaldehyde oxime hydro-lyase | Aldoxime <-> H2O + R-CN | cytosol | 4.99.1.5 | noh:G5V57_16060 | -
1.3.1.10-RXN | Acyl-[acyl-carrier protein] + NADP <-> trans-2,3-Dehydroacyl-[acyl-carrier protein] + NADPH + H+ | cytosol | 1.3.1.10, 1.3.1.104, 1.3.1.39 | caba:SBC2_30110 or ami:Amir_4851 | -
Glucose 6-Phosphate Dehydrogenase (G6P-A) | NADP + 6-O-phosphonato-alpha-D-glucopyranose <-> NADPH + H+ + 6-phospho-D-glucono-1-5-lactone | cytosol | 1.1.1.49 | amyc:CU254_11725 | -
(5-L-Glutamyl)-Peptide:Se-Methylselenocysteine 5-Glutamyltransferase | Se-Methylselenocysteine + (5-L-Glutamyl)-peptide <-> 5-L-Glutamyl-Se-methylselenocysteine + Peptide | cytosol | 2.3.2.2 | amyc:CU254_20580 or amd:AMED_0106 or amyc:CU254_15125 | -
gamma-glutamyltranspeptidase family protein | Leukotriene C4 + H2O <-> LTD4 + 2-Aminoglutaric acid | cytosol | 2.3.2.2 | amyc:CU254_20580 or amd:AMED_0106 or amyc:CU254_15125 | -
Gamma Glutamyl Beta Aminopropiononitrile Amidohydrolase | 2-Aminoglutaric acid + H+ + L-3-Cyanoalanine -> gamma-Glutamyl-3-aminopropiononitrile + H2O + CO2 | cytosol | - | amyc:CU254_20580 or amd:AMED_0106 or amyc:CU254_15125 | -
Udp Glucose Nad 6 Oxidoreductase | H2O + NAD + UDP-glucose -> NADH + 4 H+ + UDPglucuronate | cytosol | - | amyc:CU254_39855 or amyc:CU254_15865 or amyc:CU254_01495 | -
tRNA-guanine:queuine tRNA-ribosyltransferase | Base Q + tRNA guanine <-> tRNA queuine + Guanine | cytosol | 2.4.2.29 | dex:HWD60_19000 | -
3'(2'),5'-BISPHOSPHATE-NUCLEOTIDASE-RXN | H2O + Adenosine 3-5-bisphosphate -> Phosphate + AMP | cytosol | 3.1.3.7 | amyc:CU254_24955 or amyc:CU254_03915 or dal:Dalk_2742 or sri:SELR_06400 | -
acetyl-CoA:phosphinothricin N-acetyltransferase | L-2-Amino-4-(hydroxymethylphosphinyl)butanoate + Acetyl-CoA <-> N-Acetylphinothricin + CoA + H+ | cytosol | 2.3.1.183 | sxi:SXIM_43020 | -
[enzyme]-S-sulfanylcysteine:tRNA-uridine sulfurtransferase(ATP-hydrolysing) | tRNA uridine + C15812 + ATP <-> tRNA containing s2U + C15811 + PPi + AMP | cytosol | 2.8.1.4 | amyc:CU254_06750 | -
Dolichyl-phosphate-D-mannose:protein O-D-mannosyltransferase | Protein serine + Dolichyl phosphate D-mannose <-> O-D-Mannosylprotein + H+ + Dolichyl phosphate | cytosol | 2.4.1.109 | amyc:CU254_33945 or msed:E3O41_04505 | -
Purine-Nucleoside:Phosphate Ribosyltransferase | Purine + Ribose 1-phosphate -> Nebularine + Phosphate | cytosol | 2.4.2.1 | amyc:CU254_03095 | -
methylamine:oxygen oxidoreductase (deaminating) (copper-containing) | H2O + O2 + Methanamine -> NH3 + H2O2 + Formaldehyde | cytosol | 1.4.3.21 | amq:AMETH_2730 or lse:F1C12_07225 | -
glutathione-disulfide reductase | NADH + H+ + Oxidized glutathione <-> NAD + 2 GSH | cytosol | 1.8.1.7 | mzh:Mzhil_1631 | -
Melibiose Galactohydrolase (Glc-A) | H2O + Melibiose <-> Galactose + ALPHA-D-GLUCOSE | cytosol | - | amyc:CU254_08365 or cai:Caci_4439 or amyb:BKN51_26690 | -
6-Phospho-Beta-D-Glucosyl-(1->4)-D-Glucose 6-Phosphoglucohydrolase | cellobiose 6-phoshate + H2O <-> beta-D-Glucose + beta-D-Glucose 6-phosphate | cytosol | 3.2.1.86 | amyc:CU254_04200 | -
Geranylgeranyl Reductase | NADPH + 5 H+ + Geranylgeranyl diphosphate <-> NADP + Phytyl diphosphate | cytosol | - | beb:AEM42_07610 | -
R04592 | FAD + (25S)-3alpha,7alpha,12alpha-Trihydroxy-5beta-cholestan-26-oyl-CoA <-> FADH2 + 3alpha,7alpha,12alpha-Trihydroxy-5beta-cholest-24-enoyl-CoA | cytosol | 1.3.99.- | mlb:MLBr02563 or mjl:Mjls_4688 | -
rxn03129 | 3alpha,7alpha-Dihydroxy-5beta-cholestanoyl-CoA + FAD <-> 3alpha,7alpha-Dihydroxy-5beta-cholest-24-enoyl-CoA + FADH2 | cytosol | 1.3.99.- | mlb:MLBr02563 or mjl:Mjls_4688 | -
Fructokinase | ATP + D-Fructose <-> ADP + H+ + D-fructose-6-phosphate | cytosol | 2.7.1.1, 2.7.1.4 | amyc:CU254_34865 or micg:GJV80_01630 | -
Pyridoxal-Dependent Decarboxylase Family Protein | Sphingosine 1-phosphate + 2 H+ <-> Hexadecanal + Phosphoethanolamine | cytosol | 4.1.2.27 | amyc:CU254_20365 | -
diacylglycerol kinase (n-C16:0) | 1,2-Diacyl-sn-glycerol dihexadecanoyl + ATP <-> 1,2-dihexadecanoyl-sn-glycerol 3-phosphate + ADP | cytosol | 2.7.1.107 | - | -
palmitoyl-1-acylglycerol-3-phosphate O-acyltransferase | 1-hexadecanoyl-sn-glycerol 3-phosphate + Palmitoyl-CoA <-> CoA + 1,2-dihexadecanoyl-sn-glycerol 3-phosphate | cytosol | 2.3.1.51 | - | -
CDP-Diacylglycerol pyrophostatase (n-C16:0) | CDP-1,2-dihexadecanoylglycerol + H2O <-> CMP + H+ + 1,2-dihexadecanoyl-sn-glycerol 3-phosphate | cytosol | 3.6.1.26 | - | -
myristoyl-UDP-glucosyltransferase (monoglucosyl) | 1,2-Diacyl-sn-glycerol ditetradecanoyl + UDP-glucose <-> Monoglucosyl-1,2 dimyristoylglycerol + UDP | cytosol | - | - | -
myristoyl-UDP-glucosyltransferase (diglucosyl) | UDP-glucose + Monoglucosyl-1,2 dimyristoylglycerol <-> Diglucosyl-1,2 dimyristoylglycerol + UDP | cytosol | - | - | -
Cofactor Pool | 0.005 Mn2+ + 0.005 Na+ + 0.005 Ca2+ + 0.005 K+ + 0.005 BIOT + 0.005 PAN + 0.005 Pyridoxol + 0.005 Folate + 0.005 Nicotinamide + 0.005 ABEE + 0.005 Riboflavin + 0.005 Thiamin + 0.005 Co2+ + 0.005 Mg + 0.005 Fe2+ + 0.005 Cl- + 0.005 Acetyl-CoA + 0.0005 CoA + 0.0005 FAD + 0.005 NAD + 0.005 NADH + 0.005 NADP + 0.005 NADPH + 0.005 ATP + 0.005 ADP + 0.5 Phosphate + 0.005 PPi + 0.005 GTP + 0.005 GDP -> Cofactor Pool | cytosol | - | - | -
diacylglycerol kinase (n-C14:0) | ATP + 1,2-Diacyl-sn-glycerol ditetradecanoyl <-> 1,2-ditetradecanoyl-sn-glycerol 3-phosphate + ADP | cytosol | 2.7.1.107 | - | -
myristoyl-1-acylglycerol-3-phosphate O-acyltransferase | H+ + Myristoyl-CoA + 1-tetradecanoyl-sn-glycerol 3-phosphate <-> CoA + 1,2-ditetradecanoyl-sn-glycerol 3-phosphate | cytosol | 2.3.1.51 | - | -
CDP-diacylglycerol synthetase (n-C14:0) | CTP + 1,2-ditetradecanoyl-sn-glycerol 3-phosphate <-> PPi + H+ + CDP-1,2-ditetradecanoylglycerol | cytosol | 2.7.7.41 | - | -
Phosphatidylglycerol synthase (n-C14:0) | CDP-1,2-ditetradecanoylglycerol + Glycerol-3-phosphate <-> CMP + Phosphatidylglycerophosphate ditetradecanoyl | cytosol | 2.7.8.5 | - | -
Sodium Pump | 2 K+ [extracellular] + H2O [extracellular] + ATP [cytosol] + 3 Na+ [extracellular] <-> ADP [cytosol] + Phosphate [cytosol] + H+ [cytosol] + 2 K+ [cytosol] + 3 Na+ [cytosol] | several | 3.6.3.9, 7.2.2.l | - | -
myristoyl-glycerol-3-phosphate O-acyltransferase | Glycerol-3-phosphate + Myristoyl-CoA <-> 1-tetradecanoyl-sn-glycerol 3-phosphate + CoA | cytosol | 2.3.1.15 | - | -
Peptidoglycan synthesis | Undecaprenyl-diphospho-N-acetylmuramoyl-(N-acetylglucosamine)-L-alanyl-gamma-D-glutamyl-L-lysyl-D-alanyl-D-alanine + Undecaprenyl-diphospho-N-acetylmuramoyl--N-acetylglucosamine-L-ala-D-glu-meso-2-6-diaminopimeloyl-D-ala-D-ala + 4 ATP + H2O -> generic peptidoglycan (mass) + Bactoprenyl diphosphate + 0.5 D-Alanine + 4 ADP + 4 Phosphate | cytosol | - | - | -
Gram positive cell wall biosynthesis | 0.05 Teichoic acid + 1.5 generic peptidoglycan (mass) -> Cell Wall polymer | cytosol | - | - | -
Phosphatidylglycerol synthase (n-C16:0) | CDP-1,2-dihexadecanoylglycerol + Glycerol-3-phosphate <-> CMP + Phosphatidylglycerophosphate dihexadecanoyl | cytosol | 2.7.8.5 | - | -
Teichoic acid biosynthesis | CDPglycerol + N-Acetyl-beta-D-mannosaminyl-1,4-N-acetyl-D- glucosaminyldiphosphoundecaprenol -> CMP + Teichoic acid | cytosol | - | - | -
alcohol dehydrogenase [NAD(P)+] | NADP + H+ + Fenchyl alcohol <-> NADPH + (R)-(+)-Citronellal | cytosol | 1.1.1.71 | - | -
Aldehyde Dehydrogenase [Nad(P)+] | (R)-(+)-Citronellal + H2O + NAD <-> NADH + Decanoate | cytosol | 1.2.1.5 | - | -
RNA transcription | 0.5 CTP + 0.5 UTP + 2 ATP + 0.5 GTP + H2O -> RNA transcription + 2 ADP + 2 Phosphate + PPi | cytosol | - | - | -
Glycerol-3-Phosphate: Acyl-Coa Acyltransferase (16:0) | H+ + Glycerol-3-phosphate + Palmitoyl-CoA <-> CoA + 1-hexadecanoyl-sn-glycerol 3-phosphate | cytosol | 2.3.1.15 | - | -
palmitoyl-UDP-glucosyltransferase (monoglucosyl) | UDP-glucose + 1,2-Diacyl-sn-glycerol dihexadecanoyl <-> UDP + Monoglucosyl-1,2 dipalmitoylglycerol | cytosol | - | - | -
palmitoyl-UDP-glucosyltransferase (diglucosyl) | UDP-glucose + Monoglucosyl-1,2 dipalmitoylglycerol <-> UDP + Diglucosyl-1,2 dipalmitoylglycerol | cytosol | - | - | -
DNA replication | dATP + 0.5 dCTP + TTP + 0.5 dGTP + 4 ATP + H2O -> DNA replication + 4 ADP + 4 Phosphate + PPi | cytosol | - | - | -
mevalonate kinase (utp) | UTP + Mevalonic acid <-> UDP + H+ + 5-phosphomevalonate | cytosol | - | - | -
Cytochrome C Oxidase | O2 + 4 H+ + 4 Cytochrome c2+ <-> 2 H2O + 4 Cytochrome c3+ | cytosol | 1.7.2.1, 1.9.3.1 | cqf:GBG65_17490 or amyc:CU254_14305 or amn:RAM_11205 or amyc:CU254_08860 or amyc:CU254_31100 | -
Nitrite:(acceptor) oxidoreductase | H2O + Nitrite + 2 Cytochrome c3+ <-> Nitrate + 3 H+ + 2 Cytochrome c2+ | cytosol | 1.7.99.4 | stp:Strop_0180 or amyc:CU254_04015 or saq:Sare_0192 or mtu:Rv1736c or saq:Sare_0193 | -
biotin carboxylase | ATP + H2CO3 + Holo-[carboxylase] <-> Carboxybiotin-carboxyl-carrier protein + ADP + Phosphate + H+ | cytosol | 6.3.4.14 | bja:bll3638 or ntp:CRH09_36280 or amyc:CU254_03210 or amyc:CU254_32180 | -
Acetyl-Coa Carboxylase (Biotin-Dependent) | Acetyl-CoA + Carboxybiotin-carboxyl-carrier protein <-> Malonyl-CoA + Holo-[carboxylase] | cytosol | 6.4.1.2 | lfr:LC40_0226 | -
fatty-acyl-CoA synthase (n-C18:0CoA) | 2 NADPH + 3 H+ + Malonyl-CoA + Palmitoyl-CoA -> H2O + 2 NADP + CoA + CO2 + strcoa | cytosol | - | - | -

Genes: amd:AMED_8391, bgf:BC1003_2132, gym:GYMC10_3212, ret:RHE_CH00460, hma:pNG7103, amd:AMED_7375, std:SPPN_10495, cgl:NCgl0219, rha:RHA1_ro11170, tvo:TVG1348694, nzo:SAMEA4504057_0298, bxe:Bxe_B2518, amyc:CU254_17175, msm:MSMEG_5144, salh:HMF8227_00894, now:GBF35_11770, lxy:O159_27230, amyc:CU254_33240, kphy:AOZ06_19435, pfla:Pflav_048140, mfol:DXT68_14260, noa:BKM31_32915, apre:CNX65_22935, cai:Caci_4651, ssyi:EKG83_28705, amyc:CU254_39745, roa:Pd630_LPD07216, mrm:A7982_09144, gph:GEMMAAP_03145, rpod:E0E05_07375, mrm:A7982_06421, gba:J421_2715, glo:Glov_3614, cap:CLDAP_13880, ade:Adeh_0571, fra:Francci3_2523, rbs:RHODOSMS8_01342, afw:Anae109_3583, afw:Anae109_2257, dcb:C3Y92_03050, mbu:Mbur_2108, tjr:TherJR_1765, htq:FRZ44_16180, asoc:CB4_03438, hadh:FRZ61_30520, psin:CAK95_22000, aori:SD37_01900, llu:AKJ09_05235, samy:DB32_003169, emt:CPZ25_011810, tmo:TMO_2559, acp:A2cp1_2397, ssyi:EKG83_31635, ank:AnaeK_3557, din:Selin_2550, ccro:CMC5_062170, mmet:MCMEM_0128, wma:WM2015_2827, nko:Niako_5000, abs:AZOBR_p120124, wsu:WS0344, obg:Verru16b_02168, cry:B7495_14880, dax:FDQ92_13640, tam:Theam_0894, dalk:DSCA_10530, tmr:Tmar_0135, tpt:Tpet_0215, amr:AM1_1013, sfh:SFHH103_05057, smq:SinmeB_5932, abas:ACPOL_3408, amyc:CU254_07665, amyc:CU254_10935, amyc:CU254_08710, amyc:CU254_07405, amyc:CU254_07735, pecq:AD017_30410, aun:AWM73_00700, micg:GJV80_20440, scp:HMPREF0833_11374, non:NOS3756_29020, amyc:CU254_39220, btf:YBT020_06015, bcx:BCA_1108, dku:Desku_1088, sala:ESZ53_09815, roc:HF520_02550, sri:SELR_04350, kal:KALB_1781, amyc:CU254_37140, amyc:CU254_21995, sini:GT972_07865, mca:MCA2711, mmob:F6R98_20975, kak:Kalk_07360, htu:Htur_2338, pcay:FRD00_09620, npl:FGF80_15965, ace:Acel_1046, sni:INV104_10040, amyc:CU254_08605, amyc:CU254_30290, amyc:CU254_38620, amyc:CU254_22050, sacc:EYD13_07850, amyc:CU254_30285, sst:SSUST3_1691, amyc:CU254_38615, sacg:FDZ84_34330, mka:MK1037, amyc:CU254_21360, amyc:CU254_32570, osp:Odosp_1429, gvi:gll3689, amyc:CU254_35740, amyc:CU254_05470, amq:AMETH_4526, rsa:RSal33209_0845, aja:AJAP_23500, vcf:IR04_13480, kna:B0W47_00985, esc:Entcl_0775, lpy:FIV34_05665, hyz:AXW84_20265, alus:STSP2_02529, ttj:TTHB032, amyc:CU254_21170, vbh:CMV30_06060, acf:AciM339_1163, barc:AOA65_1904, thg:TCELL_1277, nth:Nther_0884, vai:BU251_04515, hut:Huta_2227, bcj:BCAS0491, amyc:CU254_35890, taq:TO73_1001, amyc:CU254_11525, cqf:GBG65_17490, amyc:CU254_14305, amn:RAM_11205, amyc:CU254_08860, amyc:CU254_31100, rpa:RPA0753, alus:STSP2_00020, bgz:XH91_06245, amyc:CU254_20760, sno:Snov_3279, bbt:BBta_6984, boi:BLM15_06860, abs:AZOBR_140268, rpd:RPD_1153, bcv:Bcav_2396, amyc:CU254_09175, amyc:CU254_26530, amyc:CU254_31735, amyc:CU254_29410, amyc:CU254_26625, tts:Ththe16_2150, teh:GKE56_14130, mvi:X808_12770, adt:APT56_16880, iva:Isova_0276, scu:SCE1572_13090, amyc:CU254_01440, amyc:CU254_01435, tfr:BR63_04270, dfi:AXF13_14675, actw:F7P10_00095, amyc:CU254_01090, amyc:CU254_16895, kphy:AOZ06_24375, strt:A8713_30345, amyc:CU254_40265, sen:SACE_3915, bgg:CFK41_09385, hah:Halar_1616, amyc:CU254_09870, amyc:CU254_22120, dwd:DSCW_66420, nbr:O3I_041325, mdx:BTO20_22550, lxl:KDY119_02137, cry:B7495_05565, cart:PA27867_1125, amyc:CU254_32765, cga:Celgi_0701, noa:BKM31_30545, hoh:Hoch_4302, ccro:CMC5_043940, nmv:NITMOv2_0059, stq:Spith_2022, sta:STHERM_c19760, rjg:CCGE525_15585, nfr:ERS450000_01022, amyc:CU254_35765, aja:AJAP_01980, amyc:CU254_28145, amyc:CU254_18000, amyc:CU254_15465, rrt:4535765_03430, prm:EW15_0049, boh:AKI39_10420, htq:FRZ44_42240, amyc:CU254_40370, stp:Strop_0180, amyc:CU254_04015, saq:Sare_0192, mtu:Rv1736c, saq:Sare_0193, amyc:CU254_33115, sast:CD934_07440, amyc:CU254_04475, amyc:CU254_00805, amyc:CU254_25755, svl:Strvi_6244, mvq:MYVA_1393, lagg:B0E33_10030, amyc:CU254_01265, amyc:CU254_02975, bof:FQV39_05435, amq:AMETH_3200, psul:AU252_01555, tfu:Tfu_0744, gru:GCWB2_03205, amd:AMED_1401, pdx:Psed_2161, amyy:YIM_23080, nml:Namu_1348, sco:SCO5679, rop:ROP_pROB01-04030, art:Arth_2001, paut:Pdca_29420, cnc:CNE_BB1p05400, amyc:CU254_31975, amd:AMED_4571, amyc:CU254_06850, amyc:CU254_10980, stsi:A4E84_22105, amyc:CU254_06855, amyc:CU254_32060, amyc:CU254_12240, amyc:CU254_00550, chro:CXB49_19100, pdt:Prede_2170, mari:ACP86_06690, rhj:HZY79_12550, rha:RHA1_ro08178, mik:FOE78_04005, amyc:CU254_32035, amyc:CU254_14050, amyc:CU254_01260, amyc:CU254_32210, led:BBK82_30485, rva:Rvan_3579, thef:E1B22_10555, pfla:Pflav_073950, amyc:CU254_30640, amyc:CU254_07830, psd:DSC_07625, pbor:BSF38_00473, amyc:CU254_18720, amyc:CU254_20915, amyc:CU254_39705, amyc:CU254_39630, amyc:CU254_33040, psee:FRP1_13300, tte:TTE1674, amyc:CU254_08775, amyc:CU254_28070, soo:FBF35_02260, aft:BBF96_05545, lic:LIC_11803, aab:A4R43_38405, salf:SMD44_07198, tim:GMBLW1_42580, mfun:GXM21_11525, rba:RB13211, amyc:CU254_09010, aua:M673_07080, das:Daes_0512, aab:A4R43_16110, dat:HRM2_16600, paut:Pdca_33270, slau:SLA_6773, spse:SULPSESMR1_02847, cum:NI26_00345, amyc:CU254_03290, amyc:CU254_24810, mjr:EB229_15965, cai:Caci_4944, emg:BBD33_11400, jte:ASJ30_00605, sbh:SBI_03094, stq:Spith_0617, palc:A0T30_08125, amyc:CU254_13315, amyc:CU254_17885, frn:F1C15_05690, amyc:CU254_05605, amyc:CU254_02290, bja:bll3638, ntp:CRH09_36280, amyc:CU254_03210, amyc:CU254_32180, fal:FRAAL1289, noh:G5V57_16060, caba:SBC2_30110, ami:Amir_4851, amyc:CU254_11725, amyc:CU254_20580, amd:AMED_0106, amyc:CU254_15125, amyc:CU254_39855, amyc:CU254_15865, amyc:CU254_01495, dex:HWD60_19000, amyc:CU254_33060, amyc:CU254_24955, amyc:CU254_03915, dal:Dalk_2742, sri:SELR_06400, sxi:SXIM_43020, amyc:CU254_06750, nno:NONO_c55590, amyc:CU254_09460, amyc:CU254_33945, msed:E3O41_04505, amyc:CU254_03095, amq:AMETH_2730, lse:F1C12_07225, mzh:Mzhil_1631, lfr:LC40_0226, amyc:CU254_08365, cai:Caci_4439, amyb:BKN51_26690, amyc:CU254_04200, beb:AEM42_07610, mlb:MLBr02563, mjl:Mjls_4688, amyc:CU254_34865, micg:GJV80_01630, amyc:CU254_20365